Methionine Metabolism in an organism or community that the file does not name
Subsystem of ST_CH8 (SizheQiu/MetaStLbCom), a genome-scale metabolic model of an organism or community that the file does not name. It holds 7 reactions and 6 genes.
The model file names no subsystems; reactions are grouped by the subsystem or pathway that their identifiers have in BiGG, VMH, KEGG or MetaCyc, so a group may be only a fragment of its pathway.

- L Cystathionine + H2O -> 2 Oxobutanoate + L Cysteine + Ammoniu in the cytoplasm. cystathionine g-lyase (EC 4.4.1.1), encoded by CH8_0930.
- L Cystathionine + H2O -> L Homocysteine + Ammoniu + Pyruvate in the cytoplasm. cystathionine b-lyase (EC 4.4.1.8), encoded by CH8_0930.
- S Adenosyl L methionine + L Homocysteine -> S Adenosyl L homocysteine + H + L Methionine in the cytoplasm. homocysteine S-methyltransferase (EC 2.1.1, 2.1.1.10), encoded by CH8_0648.
- S Adenosyl L homocysteine + H2O -> Adenine + S Ribosyl L homocysteine in the cytoplasm. S-adenosylhomocysteine nucleosidase (EC 3.2.2.9), encoded by CH8_0624.
- S Ribosyl L homocysteine -> 4,5-dihydroxy-2,3-pentanedione + L Homocysteine in the cytoplasm. S-ribosylhomocysteine cleavage enzyme (EC 4.4.1.21), encoded by CH8_0444.
- 5 Methyltetrahydrofolate + L Homocysteine -> H + L Methionine + 5 6 7 8 Tetrahydrofolate in the cytoplasm. methionine synthase (EC 2.1.1.13), encoded by CH8_0869.
- ATP + H2O + L Methionine -> S Adenosyl L methionine + Phosphate + Diphosphate in the cytoplasm. methionine adenosyltransferase (EC 2.5.1.6), encoded by CH8_1226.

Genes: CH8_0624, CH8_0648, CH8_0869, CH8_0930, CH8_1226, CH8_0444